Cardiolipin Biosynthesis CL(i-12:0/22:0/24:0/i-24:0) (SMP0339756)

Organism: Mus musculus
Category: Metabolite Pathway / Metabolic

Summary:
Cardiolipin (CL) is an important component of the inner mitochondrial membrane where it constitutes about 20% of the total lipid composition. It is essential for the optimal function of numerous enzymes that are involved in mitochondrial energy metabolism (Wikipedia). Cardiolipin biosynthesis occurs mainly in the mitochondria, but there also exists an alternative synthesis route for CDP-diacylglycerol that takes place in the endoplasmic reticulum. This second route may supplement this pathway. All membrane-localized enzymes are coloured dark green in the image. First, dihydroxyacetone phosphate (or glycerone phosphate) from glycolysis is used by the cytosolic enzyme glycerol-3-phosphate dehydrogenase [NAD(+)] to synthesize sn-glycerol 3-phosphate. Second, the mitochondrial outer membrane enzyme glycerol-3-phosphate acyltransferase esterifies an acyl-group to the sn-1 position of sn-glycerol 3-phosphate to form 1-acyl-sn-glycerol 3-phosphate (lysophosphatidic acid or LPA). Third, the enzyme 1-acyl-sn-glycerol-3-phosphate acyltransferase converts LPA into phosphatidic acid (PA or 1,2-diacyl-sn-glycerol 3-phosphate) by esterifying an acyl-group to the sn-2 position of the glycerol backbone. PA is then transferred to the inner mitochondrial membrane to continue cardiolipin synthesis. Fourth, magnesium-dependent phosphatidate cytidylyltransferase catalyzes the conversion of PA into CDP-diacylglycerol. Fifth, CDP-diacylglycerol--glycerol-3-phosphate 3-phosphatidyltransferase synthesizes phosphatidylglycerophosphate (PGP). Sixth, phosphatidylglycerophosphatase and protein-tyrosine phosphatase dephosphorylates PGP to form phosphatidylglycerol (PG). Last, cardiolipin synthase catalyzes the synthesis of cardiolipin by transferring a phosphatidyl group from a second CDP-diacylglycerol to PG. It requires a divalent metal cation cofactor.

References:
PMID 3027100, PMID 3755721, PMID 3015943, PMID 1721057, PMID 16682971, PMID 16141072